SRR9220676.asm1 (Gibbons-Lab/2021_microbiome_course_data), a genome-scale metabolic model of an organism or community that the file does not name: subsystems with one or two reactions
The model file names no subsystems; reactions are grouped by the subsystem or pathway that their identifiers have in BiGG, VMH, KEGG or MetaCyc, so a group may be only a fragment of its pathway.

1 2 Propanediol Catabolism
- (R)-Propane-1,2-diol -> H2O + Propanal in the cytosol. R Propane 1 2 diol dehydratase, encoded by k141_105_100 and k141_105_101 and k141_105_102 and k141_105_99.
- CoA + NAD+ + Propanal -> H+ + NADH + Propanoyl-CoA in the cytosol. Methylmalonate-semialdehyde dehydrogenase (propanol) (EC 1.2.1.87), encoded by k141_105_114.

Alternate Carbon
- H+ + L-Lactaldehyde + NADPH <-> 1,3-Propanediol + NADP+ in the cytosol. 1,3-propanediol dehydrogenase, encoded by k141_123_41.

Pantothenate and CoA biosynthesis
- 2-Dehydropantoate <-> 3-Methyl-2-oxobutanoate + Formaldehyde in the cytosol. 2-dehydropantoate formaldehyde-lyase (3-methyl-2-oxobutanoate-forming) (EC 2.1.2.11, 4.1.2.12), no gene assigned.

Ubiquinone and other terpenoid-quinone biosynthesis
- 2-Oxoglutarate + H+ + Isochorismate <-> 2-Succinyl-6-hydroxy-2,4-cyclohexadiene-1-carboxylate + CO2 + Pyruvate in the cytosol. 2 succinyl 6 hydroxy 2 4 cyclohexadiene 1 carboxylate synthase (EC 2.2.1.9, 2.5.1.64, 4.1.1.71, 4.1.3.-, 4.2.99.20), no gene assigned.
- All-trans-Heptaprenyl diphosphate + Isopentenyl diphosphate -> All-trans-Octaprenyl diphosphate + Diphosphate in the cytosol. R05611, no gene assigned.

Urea cycle and metabolism of amino groups
- 4-Aminobutanal + H2O + NADP+ <-> 4-Aminobutanoate + 2 H+ + NADPH in the cytosol. 4-Aminobutyraldehyde:NAD+ oxidoreductase (EC 1.2.1.3), encoded by k141_87_45.

Aromatic Acid Breakdown
- 4-Hydroxyphenylacetaldehyde + H2O + NAD+ <-> 4-Hydroxyphenylacetate + 2 H+ + NADH in the cytosol. Aldehyde dehydrogenase  4 hydroxyphenylacetaldehyde  NAD (EC 1.2.1.53), encoded by k141_87_45.

Cofactor and Prosthetic Group Biosynthesis, Thiamine Metabolism
- 4-Hydroxy-benzyl alcohol + NAD+ <-> 4-Hydroxybenzaldehyde + H+ + NADH in the cytosol. 4 hydroxy benzyl alcohol dehydrogenase, no gene assigned.

Aminosugars metabolism
- N-Acetyl-D-glucosamine 6-phosphate <-> N-Acetyl-D-glucosamine 1-phosphate in the cytosol. Phosphoacetylglucosamine mutase (EC 5.4.2.3), encoded by k141_105_278.

Fatty Acid Degradation
- ATP + CoA + Tetradecanoate (n-C14:0) -> AMP + Diphosphate + Tetradecanoyl-CoA (n-C14:0CoA) in the cytosol. Fatty acid  CoA ligase  tetradecanoate, encoded by k141_105_329.
- NAD+ + Tetradecanoyl-CoA (n-C14:0CoA) <-> H+ + NADH + Trans-Tetradec-2-enoyl-CoA in the cytosol. Acyl-CoA dehydrogenase (tetradecanoyl-CoA) (EC 1.3.99.3), no gene assigned.

Vitamins & Cofactor Biosynthesis
- Adenosyl cobinamide + H2O <-> Adenosyl-cobyric acid + 1-Aminopropan-2-ol in the cytosol. MNXR85327 (EC 3.5.1.90), encoded by k141_105_286.

aminophosphonate metabolism
- 2-Aminoethylphosphonate + Pyruvate -> Phosphonoacetaldehyde + L-Alanine + H+ in the cytosol. 2 aminoethylphosphonate pyruvate transaminase (EC 2.6.1.37), encoded by k141_105_11.
- Phosphonoacetaldehyde + H2O -> Acetaldehyde + Phosphate in the cytosol. Phosphonoacetaldehyde hydrolase (EC 3.11.1.1), encoded by k141_105_11.

Coenzymes and prosthetic groups
- 5-amino-1-(5-phospho-D-ribosyl)imidazole + H2O -> 4-Amino-5-hydroxymethyl-2-methylpyrimidine + Glycolaldehyde + 0.5 O2 + Phosphate in the cytosol. 4 amino 5 hydroxymethyl 2 methylpyrimidine synthetase, encoded by k141_105_213 or k141_111_91.
- Dethiobiotin + 2 Sulfur -> Biotin + Hydrogen sulfide in the cytosol. Biotin synthase (EC 2.8.1.6), encoded by k141_123_271.

Amino acid metabolism: Cysteine and Methionine metabolism
- O Acetyl L homoserine + Hydrogen sulfide -> Acetate + L-Homocysteine + H+ in the cytosol. O-aceytlhomoserine thiol lyase, encoded by k141_123_276.

IMP Biosynthesis
- 5-amino-1-(5-phospho-D-ribosyl)imidazole + CO2 <-> 5-amino-1-(5-phospho-D-ribosyl)imidazole-4-carboxylate + H+ in the cytosol. Phosphoribosylaminoimidazole carboxylase (EC 4.1.1.21), encoded by k141_122_9.

Arabinogalactan biosynthesis
- D Arabinose + H+ + NADPH -> Arabl D c + NADP+ in the cytosol. ALDR, no gene assigned.
- Arabl D c + NAD+ -> H+ + NADH + D-Xylulose in the cytosol. AL4D, encoded by k141_105_225.

Stickland Reaction
- (S)-3-Methyl-2-oxopentanoate + L-Glutamate <-> 2-Oxoglutarate + L-Isoleucine in the cytosol. Branched-chain-amino-acid transaminase, encoded by k141_123_21.
- 2-Oxoglutarate + D-Alanine <-> D-Glutamate + Pyruvate in the cytosol. D-alanine transaminase (EC 2.6.1.21), encoded by k141_123_211.

Tryptophan metabolism
- H2O + Indole 3 acetaldehyde + NAD+ -> 2 H+ + Indole 3 acetate + NADH in the cytosol. Aldehyde dehydrogenase (indole-3-acetaldehyde, NAD) (EC 1.2.1.3), encoded by k141_87_45.
- 2-Oxoglutarate + L-Tryptophan <-> L-Glutamate + Indolepyruvate in the cytosol. Tryptophan transaminase (EC 2.6.1.27), encoded by k141_111_112 or k141_123_174 or k141_47_61.

Lysine degradation
- H2O + (S)-Methylmalonate semialdehyde + NAD+ <-> 2 H+ + Methylmalonate + NADH in the cytosol. ALDH_1, no gene assigned.
- Acetoacetate + Butanoyl-CoA -> Acetoacetyl-CoA + Butyrate (n-C4:0) in the cytosol. BUTCT2, encoded by k141_47_58.

beta-Alanine metabolism
- L-Carnosine + H2O -> Beta-Alanine + L-Histidine in the cytosol. Nalpha-(beta-alanyl)-L-histidine hydrolase IR, encoded by k141_123_447 or k141_123_7.
- Beta-Alanine + Pyruvate <-> L-Alanine + Malonate semialdehyde in the cytosol. B alanine pyruvate aminotransferase (EC 2.6.1.18), encoded by k141_123_269.

Cofactor and Prosthetic Group Biosynthesis, Pantothenate and CoA Biosynthesis
- ATP + H+ + Pantetheine 4'-phosphate -> Dephospho-CoA + Diphosphate in the cytosol. ATP:pantetheine-4'-phosphate adenylyltransferase (EC 2.7.7.3), encoded by k141_123_444.

Pentose and glucuronate interconversions
- L-Arabinose + H+ + NADPH -> L Arabinitol + NADP+ in the cytosol. Arabinose reductase (EC 1.1.1.2, 1.1.1.21), encoded by k141_105_85 or k141_84_68.
- ATP + D-Ribulose -> ADP + H+ + D-Ribulose 5-phosphate in the cytosol. D-ribulokinase (D-ribulose) (EC 2.7.1.16, 2.7.1.47), encoded by k141_105_82.

Urea cycle/amino group metabolism
- L-Arginine + H2O -> Ornithine + Urea in the cytosol. Arginase (EC 3.5.3.1), encoded by k141_51_55.

ARG transport
- L-Arginine [extracellular space] + Ornithine [cytosol] <-> L-Arginine [cytosol] + Ornithine [extracellular space]. Arginine/ornithine antiporter, encoded by k141_124_108.

Alternate Carbon and Nitrogen source, Dipeptide Metabolism
- Beta Alaninamide + H2O -> Beta-Alanine + Ammonium in the cytosol. Beta Alaninamide amidohydrolase, encoded by k141_51_79.

Cell Envelope Biosynthesis, Cellulose Metabolism
- Cellobiose + H2O -> 2 D-Glucose in the periplasm. Beta glucosidase  periplasmic, encoded by k141_16_12.

ROS Detoxification
- 2 Hydrogen peroxide -> 2 H2O + O2 in the cytosol. Catalase (EC 1.11.1.21, 1.11.1.6), encoded by k141_102_24.

Cellulose Metabolism
- Cellobiose + Phosphate <-> D-Glucose 1-phosphate + D-Glucose in the cytosol. Cellobiose phosphorylase (EC 2.4.1.20), encoded by k141_117_16.

Other function
- Choline + FAD -> Betaine aldehyde + FADH2 in the cytosol. Choline dehydrogenase  FAD dependent (EC 1.1.99.1), encoded by k141_105_142.

Carbon metabolism
- Carbon monoxide + 2 Oxidized ferredoxin + H2O <-> CO2 + 2 Reduced ferredoxin + 2 H+ in the cytosol. MNXR26399, encoded by k141_123_124 and k141_133_27.

Membrane bioenergetics
- 2 H+ [cytosol] + Menaquinol 7 [cytosol] + 0.5 O2 [cytosol] -> H2O [cytosol] + 2 H+ [extracellular space] + Menaquinone 7 [cytosol]. Menaquinol oxidase  71 protons, encoded by k141_123_168.
- FMN C17H19N4O9P + H+ + NADPH -> Flavin mononucleotide reduced C17H21N4O9P + NADP+ in the cytosol. FMN reductase  NADPH dependent, no gene assigned.

Alternate Carbon and Nitrogen source, Ectoine Metabolism
- L-2,4-Diaminobutanoate + 2-Oxoglutarate + H+ <-> L-Aspartate 4-semialdehyde + L-Glutamate in the cytosol. DABA aminotransferase, encoded by k141_123_269.

Folate biosynthesis
- Dihydroneopterin -> 2 Amino 4 hydroxy 6 hydroxymethyl 7 8 dihydropteridine + Glycolaldehyde in the cytosol. Dihydroneopterin aldolase, encoded by k141_123_160.
- 2 Amino 4 hydroxy 6 hydroxymethyl 7 8 dihydropteridine + 4-Aminobenzoate -> Dihydropteroate + H2O in the cytosol. Dihydropteroate synthase, encoded by k141_123_161.

Pyrimidine Biosynthesis
- NADH + Orotate + H+ -> (S)-Dihydroorotate + NAD+ in the cytosol. Dihydoorotic acid dehydrogenase (EC 1.3.1.14), encoded by k141_122_17.

Alternate Carbon, Ascorbate and Aldarate Metabolism
- 2 5 Dioxopentanoate + H2O + NADP+ <-> 2-Oxoglutarate + 2 H+ + NADPH in the cytosol. Ketoglutarate semialdehyde dehydrogenase, no gene assigned.
- D-Glucuronate + H2O + NAD+ <-> D-Glucarate + 2 H+ + NADH in the cytosol. Glucoronate dehydrogenase, no gene assigned.

Formaldehyde Metabolism
- 2 Formaldehyde + H2O -> Formate + H+ + Methanol in the cytosol. Formaldehyde dismutase, encoded by k141_105_224.

Methane metabolism
- Formate + NAD+ -> CO2 + NADH in the cytosol. Formate dehydrogenase (EC 1.2.1.2), encoded by k141_84_49 or k141_87_147.

Phosphate and sulfur
- Flavin mononucleotide reduced C17H21N4O9P + Hexanesulfonate + O2 -> FMN C17H19N4O9P + H2O + H+ + Hexanal + Sulfite in the cytosol. FMN dependent monooxygenase  hexanesulfonate, no gene assigned.
- Flavin mononucleotide reduced C17H21N4O9P + O2 + Taurine -> Aminoacetaldehyde C2H5NO + FMN C17H19N4O9P + H2O + H+ + Sulfite in the cytosol. FMN dependent monooxygenase  taurine, no gene assigned.

One carbon pool by folate
- N1-(5-Phospho-D-ribosyl)glycinamide + H2O + 5,10-Methenyltetrahydrofolate -> N2-Formyl-N1-(5-phospho-D-ribosyl)glycinamide + 2 H+ + 5,6,7,8-Tetrahydrofolate in the cytosol. FGFT_1, encoded by k141_122_7.
- Reduced ferredoxin + 3 H+ + 5,10-Methylenetetrahydrofolate -> 5-Methyltetrahydrofolate + Oxidized ferredoxin in the cytosol. MRF, encoded by k141_105_325.

Cholesterol metabolism
- Farnesyl diphosphate + Isopentenyl diphosphate -> Geranylgeranyl diphosphate + Diphosphate in the cytosol. Farnesyltranstransferase (EC 2.5.1.29), encoded by k141_102_52 or k141_84_132.

Glucan Metabolism
- Beta-1,3/1,4-glucan (Barley, n=4, Glc beta1->3,4 Glc) + 3 H2O -> 4 D-Glucose in the cytosol. Glucan hydrolysis by beta-1,4- and beta-1,3 glucosidase, encoded by k141_16_12.
- Beta-1,3/1,4-glucan (Barley, n=6, Glc beta1->3,4 Glc) + 5 H2O -> 6 D-Glucose in the cytosol. Glucan hydrolysis by beta-1,4- and beta-1,3 glucosidase, encoded by k141_16_12.

Hydrogen production
- H+ + NADPH <-> Hydrogen + NADP+ in the cytosol. Bidirectional [NiFe] Hydrogenase (EC 1.12.1.3, 1.12.1.5), encoded by k141_84_48 and k141_84_49.

Nitrite metabolism
- 2 H+ + Hydroxylamine + NADH <-> H2O + NAD+ + Ammonium in the cytosol. Hydroxylamine reductase (EC 1.7.1.10, 1.7.99.1), encoded by k141_105_20.

Teichoic acid biosynthesis
- All trans Hexaprenyl diphosphate + Isopentenyl diphosphate -> All-trans-Heptaprenyl diphosphate + Diphosphate in the cytosol. Trans-hexaprenyltranstransferase (EC 2.5.1.-), encoded by k141_102_52.

Sulfite metabolism
- Mercaptopyruvate + Sulfite -> Pyruvate + Thiosulfate in the cytosol. 3-Mercaptopyruvate:Cyanide Sulfurtransferase, no gene assigned.

Energy Metabolism
- Hydrogen [cytosol] + 2 H+ [cytosol] + Menaquinone 8 [cytosol] -> 2 H+ [extracellular space] + Menaquinol 8 [cytosol]. Hydrogenase (menaquinone8: 2 protons), encoded by k141_105_301 and k141_105_302 and k141_105_303 and k141_105_304.

Citrate cycle (TCA cycle)
- Isocitrate + NAD+ <-> 2-Oxoglutarate + CO2 + NADH in the cytosol. Isocitrate dehydrogenase (NAD) (EC 1.1.1.286, 1.1.1.41), encoded by k141_123_206.

Fatty acid elongation
- Acetyl-CoA + 20 H+ + 7 Malonyl CoA + 14 NADPH -> 7 CO2 + 8 CoA + 6 H2O + Hexadecanoate (n-C16:0) + 14 NADP+ in the cytosol. B-ketoacyl synthetase (palmitate, n-C16:0) (EC 2.3.1.41, 2.3.1.85), encoded by (k141_121_24 and k141_121_29) or (k141_121_27 and k141_121_28 and k141_121_29) or (k141_121_24 and k141_121_27 and k141_121_28 and k141_121_29 and k141_121_31).

Laminarine Metabolism
- H2O + Laminaribiose -> 2 D-Glucose in the cytosol. Laminaribiase, encoded by k141_16_12.

Photosynthesis
- H+ + NADPH + 0.5 O2 -> H2O + NADP+ in the cytosol. Mehler reaction (EC 1.6.3.2), encoded by k141_87_48.

Cofactor and Prosthetic Group Biosynthesis, Terpenoid backbone biosynthesis
- 2-C-methyl-D-erythritol 4-phosphate + CTP + H+ -> 4-(cytidine 5'-diphospho)-2-C-methyl-D-erythritol + Diphosphate in the cytosol. 2-C-methyl-D-erythritol 4-phosphate cytidylyltransferase, encoded by k141_84_27.

Inositol Metabolism
- CoA + Malonate semialdehyde + NAD+ -> Acetyl-CoA + CO2 + NADH in the cytosol. Methylmalonate-semialdehyde dehydrogenase (malonic semialdehyde) (EC 1.2.1.18, 1.2.1.27), encoded by k141_105_114.

Propanoate metabolism
- CoA + (S)-Methylmalonate semialdehyde + NAD+ -> CO2 + NADH + Propanoyl-CoA in the cytosol. (S)-Methylmalonate semialdehyde:NAD+ oxidoreductase (CoA-propanoylating) (EC 1.2.1.27), no gene assigned.
- ATP + Bicarbonate + Propanoyl-CoA -> ADP + H+ + (S)-Methylmalonyl-CoA + Phosphate in the cytosol. Propionyl-CoA carboxylase (EC 6.4.1.3), encoded by k141_123_409.

Mannitol Metabolism
- D-Mannitol + NAD+ -> D-Fructose + H+ + NADH in the cytosol. Mannitol dehydrogenase (fructose) (EC 1.1.1.11, 1.1.1.67), encoded by k141_105_113.
- D-Mannitol + NAD+ <-> H+ + D-Mannose + NADH in the cytosol. Mannitol dehydrogenase (EC 1.1.1.255), encoded by k141_105_113.

Cofactor biosynthesis: Folate biosynthesis
- 2 H+ + 5,10-Methylenetetrahydrofolate + NADPH -> 5-Methyltetrahydrofolate + NADP+ in the cytosol. 5, 10 methylenetetrahydrofolate reductase NADPH (EC 1.5.1.20), encoded by k141_105_325.

Other
- H+ + Ammonia <-> Ammonium in the cytosol. Ammomnium proton dissociation, spontaneous (no gene).

Biomass and maintenance functions
- ATP + H2O -> ADP + H+ + Phosphate in the cytosol. Nucleoside-triphosphatase (ATP) (EC 3.6.1.15, 3.6.1.3, 3.6.1.5, 3.6.1.8, 3.6.3.1, 3.6.3.10, 3.6.3.11, 3.6.3.12, 3.6.3.14, 3.6.3.15, 3.6.3.16, 3.6.3.17, 3.6.3.18, 3.6.3.19, 3.6.3.2, 3.6.3.20, 3.6.3.21, 3.6.3.22, 3.6.3.23, 3.6.3.24, 3.6.3.25, 3.6.3.26, 3.6.3.27, 3.6.3.28, 3.6.3.29, 3.6.3.3, 3.6.3.30, 3.6.3.31, 3.6.3.32, 3.6.3.33, 3.6.3.34, 3.6.3.35, 3.6.3.36, 3.6.3.37, 3.6.3.38, 3.6.3.39, 3.6.3.4, 3.6.3.40, 3.6.3.41, 3.6.3.42, 3.6.3.43, 3.6.3.44, 3.6.3.46, 3.6.3.47, 3.6.3.48, 3.6.3.49, 3.6.3.5, 3.6.3.50, 3.6.3.51, 3.6.3.52, 3.6.3.53, 3.6.3.54, 3.6.3.6, 3.6.3.7, 3.6.3.8, 3.6.3.9, 3.6.4.1, 3.6.4.10, 3.6.4.11, 3.6.4.12, 3.6.4.13, 3.6.4.2, 3.6.4.3, 3.6.4.4, 3.6.4.5, 3.6.4.6, 3.6.4.7, 3.6.4.8, 3.6.4.9), encoded by k141_105_199 or k141_47_64 or k141_87_109.
- ATP + H2O -> ADP + H+ + Phosphate in the cytosol. ATP maintenance requirement (EC 3.6.1.15, 3.6.1.3, 3.6.1.5), no gene assigned.

ORN transport
- ATP [cytosol] + H2O [cytosol] + Ornithine [extracellular space] -> ADP [cytosol] + H+ [cytosol] + Ornithine [cytosol] + Phosphate [cytosol]. Ornithine transport via ABC system (EC 3.6.3.21), encoded by k141_47_36.

TCA cycle
- ATP + Bicarbonate + Pyruvate -> ADP + H+ + Oxaloacetate + Phosphate in the cytosol. Pyruvate carboxylase (EC 6.4.1.1), encoded by k141_123_413 or (k141_121_32 and k141_123_413).
- Dihydrolipoamide + NAD+ -> H+ + Lipoamide + NADH in the cytosol. Pyruvate dehydrogenase (dihydrolipoamide dehydrogenase) reversible (EC 1.8.1.4), encoded by k141_105_255 or k141_123_299.

Porphyrin and chlorophyll metabolism
- Dihydrosirohydrochlorin + NADP+ -> H+ + NADPH + Sirohydrochlorin in the cytosol. PC2DHG, encoded by k141_123_304.

Gluconeogenesis
- S-Acetyldihydrolipoamide + CoA <-> Acetyl-CoA + Dihydrolipoamide in the cytosol. Pyruvate dehydrogenase (dihydrolipoamide) reversible (EC 2.3.1.12, 2.3.1.168), no gene assigned.

Vitamin B6 metabolism
- Pyridoxamine + Pyruvate <-> L-Alanine + Pyridoxal in the cytosol. Pyridoxamine-pyruvic transaminase, no gene assigned.
- H+ + NADPH + Pyridoxal -> NADP+ + Pyridoxine in the cytosol. Pyridoxine:NADP+ 4-oxidoreductase (EC 1.1.1.65), encoded by k141_85_48.

Phenylalanine metabolism
- H+ + L-Phenylalanine -> CO2 + Phenethylamine in the cytosol. L-Phenylalanine carboxy-lyase (EC 4.1.1.28, 4.1.1.53), encoded by k141_51_57.
- H2O + O2 + Phenethylamine -> Hydrogen peroxide + Ammonium + Phenylacetaldehyde in the cytosol. Phenethylamine oxidase (EC 1.4.3.21, 1.4.3.22, 1.4.3.4, 1.4.3.6), no gene assigned.

Aromatic Compounds Degradation, Phenylacetyl CoA Catabolom
- Phenylethyl alcohol + Pyrroloquinoline-quinone + H+ -> Phenylacetaldehyde + Reduced pyrroloquinoline-quinone in the periplasm. PhenylethylalcoholPQQ oxidoreductase, no gene assigned.

Phosphonate and phosphate metabolism
- Phosphonoacetaldehyde + H2O + H+ + NAD+ -> NADH + Phosphonoacetate in the cytosol. PHHL2, encoded by k141_87_45.
- H2O + Phosphonoacetate <-> Acetate + 3 H+ + Phosphate in the cytosol. PHHL, no gene assigned.

Inorganic polyphosphates metabolism
- 47 GDP + Polyphosphate 50 -> 47 GTP + Inorganic triphosphate in the cytosol. Polyphosphate utilization  GDP dependent, encoded by k141_84_114.
- 47 ATP + Inorganic triphosphate <-> 47 ADP + Polyphosphate 50 in the cytosol. Polyphosphate kinase  PolyP synthesis, encoded by k141_84_114.

CoA Biosynthesis
- D-4'-Phosphopantothenate + ATP + L-Cysteine -> N-((R)-4-Phosphopantothenoyl)-L-cysteine + AMP + H+ + Diphosphate in the cytosol. 4'-Phosphopantothenate:L-cysteine ligase (EC 6.3.2.5), encoded by k141_84_166.

Translation
- Alpha-D-Ribose 5-phosphate + Uracil -> H2O + Pseudouridine 5 phosphate in the cytosol. Pseudouridylate synthase, encoded by k141_123_4 or k141_123_485.

Raffinose Metabolism
- H2O + Raffinose -> D-Fructose + Melibiose in the cytosol. Raffinose hydrolyzing enzyme (EC 3.2.1.26), encoded by k141_105_123 or k141_124_71.

Alternate Carbon source
- H2O + Raffinose -> D-Fructose + Melibiose in the periplasm. Raffinose hydrolase (EC 3.2.1.26), encoded by k141_124_71.

Glycogen and sucrose metabolism
- H2O + Sucrose 6-phosphate -> Phosphate + Sucrose in the cytosol. Sucrose-phosphate phosphatase (EC 3.1.3.24), encoded by k141_103_18.

Thiamin Biosynthesis
- L-Cysteine + 1-deoxy-D-xylulose + L-Tyrosine -> 4-Hydroxy-benzyl alcohol + 4-Methyl-5-(2-hydroxyethyl)-thiazole + CO2 + H2O + 2 H+ + Ammonium + Pyruvate in the cytosol. THZSN, encoded by k141_123_290.

Aminosugar metabolism
- H2O + UDP-N-acetyl-D-glucosamine <-> N-Acetyl-D-mannosamine + H+ + UDP in the cytosol. UDP-N-acetyl-D-glucosamine 2-epimerase (Hydrolysis) (EC 3.2.1.183, 5.1.3.14, 5.1.3.7), encoded by k141_105_237.
- UDP-N-acetyl-D-glucosamine <-> UDP-N-acetyl-D-galactosamine in the cytosol. UDP-N-acetylglucosamine 4-epimerase (EC 5.1.3.2, 5.1.3.7), encoded by k141_87_263.

Amino sugar and nucleotide sugar metabolism
- H+ + NADH + UDP-N-acetyl-3-O-(1-carboxyvinyl)-D-glucosamine -> NAD+ + UDP-N-acetylmuramate in the cytosol. UAGHD, encoded by k141_116_58.

Peptidoglycan Metabolism
- Undecaprenyl-diphospho-N-acetylmuramoyl-L-alanyl-gamma-D-glutamyl-L-lysyl-D-alanyl-D-alanine + UDP-N-acetyl-D-glucosamine -> H+ + Undecaprenyl-diphospho-N-acetylmuramoyl-(N-acetylglucosamine)-L-alanyl-gamma-D-glutamyl-L-lysyl-D-alanyl-D-alanine + UDP in the cytosol. UDP-N-acetylglucosamine-N-acetylmuramyl-(pentapeptide)pyrophosphoryl-undecaprenol N-acetylglucosamine transferase (EC 2.4.1.227), encoded by k141_124_43.

Channel-type facilitator
- Zinc [extracellular space] -> Zinc [cytosol]. Cation Diffusion Facilitator (Cdf) Tcdb:2.A.4.2.3, encoded by k141_105_19 or k141_111_22 or k141_123_309.